Glycerolipid metabolism in Pseudomonas aeruginosa PAO1
Subsystem of reference_database_700 (csiro/PLUM), a genome-scale metabolic model of Pseudomonas aeruginosa PAO1. It holds 5 reactions.
The model file names no subsystems; reactions are grouped by the subsystem or pathway that their identifiers have in BiGG, VMH, KEGG or MetaCyc, so a group may be only a fragment of its pathway.

- Triacylglycerol (18:1(9Z)/18:1(9Z)/18:1(9Z)) + H2O → 1,2-Diacyl-sn-glycerol (1,2-di-(9Z)-octadecenoyl, 18:1(9Z)/18:1(9Z)) + Octadecenoate (18:1(9Z)) + H+ in the cytosol. Triacylglycerol acylhydrolase (18:1(9Z)/18:1(9Z)/18:1(9Z)), no gene assigned.
- 1,2-Diacyl-sn-glycerol (1,2-di-(11Z)-octadecenoyl, 18:1(11Z)/18:1(11Z)) + (9Z)-octadecenoyl-coa → Triacylglycerol (18:1(11Z)/18:1(11Z)/18:1(9Z)) + CoA in the cytosol. Acyl-CoA: diacylglycerol acyltransferase (18:1(9Z)), no gene assigned.
- 1-monoacylglycerol (18:1(11Z)) + H2O → Glycerol + H+ + Octadecenoate (n-C18:1) in the cytosol. 1-acylglycerol acylhydrolase (18:1(11Z)), no gene assigned.
- 1-octadecanoyl-sn-glycerol 3-phosphate + Stearoyl-CoA → 1,2-dioctadecanoyl-sn-glycerol 3-phosphate + CoA in the cytosol. SRCHD, no gene assigned.
- Diacylglyceryl-N,N,N-trimethylhomoserine (18:1(9Z)/18:3(5Z,9Z,12Z)) + 2 NADH + O2 → Diacylglyceryl-N,N,N-trimethylhomoserine (18:1(9Z)/18:4(5Z,9Z,12Z,15Z)) + 2 H2O + 2 NAD+ in the cytosol. Linoleate desaturase (18:1(9Z)/18:4(5Z,9Z,12Z,15Z)) (DGTS), no gene assigned.